Reactions with no subsystem in Saccharomyces cerevisiae S288C
Subsystem of lgmncmodiMM904_NADcorrected_1127_MTHFDi (tlawrence3/Tasmanian-Devil), a genome-scale metabolic model of Saccharomyces cerevisiae S288C. It holds 21 reactions and 27 genes.

reaction | equation | compartment | EC | gene rule | PMID
ACACT1 | 2 Acetyl_CoA → Acetoacetyl_CoA + Coenzyme_A | cytosol | - | ERG10 [YPL028W] | -
biomass_published | 1.1348 1 3 beta D Glucan [cytosol] + 0.4588 L_Alanine [cytosol] + 1.3076 AMP [cytosol] + 0.1607 L_Arginine [cytosol] + 0.1017 L_Asparagine [cytosol] + 0.2975 L_Aspartate [cytosol] + 1e-06 cAMP [cytosol] + 1e-06 Chitin monomer [cytosol] + 0.0471 CMP [cytosol] + 1e-06 Coenzyme_A [cytosol] + 0.0066 L_Cysteine [cytosol] + 0.0036 dTMP [cytosol] + 0.0007 Ergosterol [cytosol] + 1e-06 FAD [cytosol] + 0.1054 L_Glutamine [cytosol] + 0.3018 L_Glutamate [cytosol] + 0.2904 Glycine [cytosol] + 0.5185 Glycogen [cytosol] + 0.0484 GMP [cytosol] + 1e-06 Reduced_glutathione [cytosol] + 0.0663 L_Histidine [cytosol] + 0.1927 L_Isoleucine [cytosol] + 0.2964 L_Leucine [cytosol] + 0.2862 L_Lysine [cytosol] + 0.8079 Mannan [cytosol] + 0.0507 L_Methionine [cytosol] + 1e-06 NAD+ [cytosol] + 0.1339 L_Phenylalanine [cytosol] + 1e-06 Protoheme [mitochondrion] + 0.1647 L_Proline [cytosol] + 1e-06 Ubiquinone_6 [mitochondrion] + 0.00099 Riboflavin [cytosol] + 0.1854 L_Serine [cytosol] + 1e-06 5 6 7 8 Tetrahydrofolate [cytosol] + 1e-06 Thiamin_triphosphate [cytosol] + 0.1914 L_Threonine [cytosol] + 0.0234 Trehalose [cytosol] + 0.0284 L_Tryptophan [cytosol] + 0.102 L_Tyrosine [cytosol] + 0.0599 UMP [cytosol] + 0.2646 L_Valine [cytosol] + 0.0015 zymosterol [cytosol] → | several | - | - | -
ALCD2if | Ethanol → Acetaldehyde | cytosol | - | ADH2 [YMR303C] | -
AP4AHr | P1 P4 Bis 5 adenosyl tetraphosphate ⇌ 2 AMP | cytosol | - | HNT2 [YDR305C] | -
DCMPDA | CMP ⇌ UMP | cytosol | - | DCD1 [YHR144C] | -
CTPS1 | UMP → CMP | cytosol | - | URA7 [YBL039C] or URA8 [YJR103W] | -
DCTPD | CMP → UMP | cytosol | - | DCD1 [YHR144C] | -
DHFRi | 7 8 Dihydrofolate → 5 6 7 8 Tetrahydrofolate | cytosol | - | DFR1 [YOR236W] | -
G5SADr | L Glutamate 5 semialdehyde ⇌ 1 Pyrroline 5 carboxylate | cytosol | - | - | -
GLUDyi | 2_Oxoglutarate → L_Glutamate | cytosol | - | GDH1 [YOR375C] or GDH3 [YAL062W] | -
GTHO | Oxidized_glutathione → 2 Reduced_glutathione | cytosol | - | (GLR1 [YPL091W] and GRX2 [YDR513W]) or (GLR1 [YPL091W] and GRX1 [YCL035C]) or (GLR1 [YPL091W] and GRX3 [YDR098C]) or (GLR1 [YPL091W] and GRX4 [YER174C]) | -
HSDyi | L Aspartate 4 semialdehyde → L_Homoserine | cytosol | - | HOM6 [YJR139C] | -
NNAT | AMP + Nicotinate D ribonucleotide → Deamino_NAD | cytosol | - | NMA1 [YLR328W] or NMA2 [YGR010W] | -
OCBTi | Carbamoyl_phosphate + Ornithine → L_Citrulline | cytosol | - | ARG3 [YJL088W] | -
PDHcm | Dihydrolipoamide → Lipoamide | mitochondrion | - | KGD1 [YIL125W] and KGD2 [YDR148C] and LPD1 [YFL018C] | -
PRMICIi | 1 5 Phosphoribosyl 5 5 phosphoribosylamino methylideneaminoimidazole 4 carboxamide → 5 5 phospho 1 deoxyribulos 1 ylamino methylideneamino 1 5 phosphoribosyl imidazole 4 carboxamide | cytosol | - | HIS6 [YIL020C] | -
PSCVTi | Phosphoenolpyruvate + Shikimate 5 phosphate → 5 O 1 Carboxyvinyl 3 phosphoshikimate | cytosol | - | ARO1 [YDR127W] | -
SBTD_D_2 | D_Sorbitol → D_Fructose | cytosol | - | SOR1 [YJR159W] | -
SHK3D | 3_Dehydroshikimate → Shikimate | cytosol | - | ARO1 [YDR127W] | -
Hydrogen peroxide reductase  thioredoxin   peroxisomal | Reduced_thioredoxin ⇌ Oxidized_thioredoxin | peroxisome | 1.11.1.15, 1.11.1.16 | (AHP1 [YLR109W] and TRX1 [YLR043C]) or (AHP1 [YLR109W] and TRX2 [YGR209C]) | -
TMPKr | Thiamin_monophosphate ⇌ Thiamine_diphosphate | cytosol | - | - | -

Genes: ERG10, ADH2, HNT2, URA7, URA8, DCD1, DFR1, GDH1, GDH3, GLR1, GRX2, GRX1, GRX3, GRX4, HOM6, NMA1, NMA2, ARG3, KGD1, KGD2, LPD1, HIS6, ARO1, SOR1, AHP1, TRX1, TRX2